Kluyvera_ascorbata_ATCC_33433 (opencobra/cobratoolbox), a genome-scale metabolic model of Kluyvera ascorbata ATCC 33433: subsystems with one or two reactions

Tropane, piperidine and pyridine alkaloid biosynthesis
- L-allysine => Water + proton + 1-piperideine-6-carboxylate in the cytosol. 2-Aminoadipate 6-semialdehyde (EC 1.2.1.31, 1.4.1.18), encoded by g.241367.CDS.167.

Phosphonate and phosphinate metabolism
- pyruvate + 2-Aminoethylphosphonate => L-alanine + Phosphonoacetaldehyde in the cytosol. 2 aminoethylphosphonate pyruvate transaminase, encoded by g.241367.CDS.2989.

tRNA Charging
- proton + Nicotinamide adenine dinucleotide phosphate - reduced + L-Glutamyl-tRNA(Glu) => Nicotinamide adenine dinucleotide phosphate + L-Glutamate 1-semialdehyde + tRNA (Glu) in the cytosol. glutamyl-tRNA reductase (EC 1.2.1.70), encoded by g.241367.CDS.143.
- L-glutamate(1-) + ATP + tRNA (Glu) => AMP + Diphosphate + L-Glutamyl-tRNA(Glu) in the cytosol. Glutamyl-tRNA synthetase (EC 6.1.1, 6.1.1.17, 6.1.1.24), encoded by g.241367.CDS.4094.

Biosynthesis of siderophore group nonribosomal peptides
- Water + Isochorismate => pyruvate + 2,3-Dihydro-2,3-dihydroxybenzoate in the cytosol. isochorismatase (EC 3.3.2.1), encoded by g.241367.CDS.3821 or g.241367.CDS.3939.

Squalene and cholesterol synthesis
- Isopentenyl diphosphate <=> Dimethylallyl diphosphate in the cytosol. isopentenyl-diphosphate D-isomerase (EC 5.3.3.2), encoded by g.241367.CDS.3997.
- ATP + (R)-mevalonate => proton + ADP + (R)-5-phosphonatomevalonate(3-) in the cytosol. mevalonate kinase (atp) cytosol, encoded by g.241367.CDS.84 or g.241367.CDS.3393.

O-Glycan degradation
- Water + GT1b => N-acetylneuraminate + GD1b in the cytosol. sialidase; cytosol (NEU2), encoded by g.241367.CDS.3381 or g.241367.CDS.4394 or g.241367.CDS.1848 or g.241367.CDS.2518.

Aminophosphonate Metabolism
- Water + Phosphonoacetaldehyde => hydrogenphosphate + acetaldehyde in the cytosol. phosphonoacetaldehyde hydrolase, encoded by g.241367.CDS.2929.

CoA catabolism
- Water + pantetheine => (R)-Pantothenate + cysteaminium in the cytosol. Hydrolase Class ( RXN R02973) (EC 3.5.1.92), encoded by g.241367.CDS.4280.
- ATP + N-[(R)-pantothenoyl]-L-cysteinate <=> proton + ADP + N-((R)-4-Phosphopantothenoyl)-L-cysteine in the cytosol. ATP:pantothenate 4-phosphotransferase Pantothenate and CoA biosynthesis EC:2.7.1.33, encoded by g.241367.CDS.4357.

Oxidative phosphorylation
- Water + Diphosphate => proton + 2 hydrogenphosphate in the cytosol. inorganic diphosphatase (EC 3.6.1.1), encoded by g.241367.CDS.3344.

Vitamin A metabolism
- Nicotinamide adenine dinucleotide + All-trans-Retinol <=> proton + Nicotinamide adenine dinucleotide - reduced + All-trans-Retinal in the cytosol. retinol dehydrogenase (all-trans) (EC 1.1.1.1, 1.1.1.105), encoded by g.241367.CDS.4413 or g.241367.CDS.2620 or g.241367.CDS.1804 or g.241367.CDS.4133 or g.241367.CDS.648 or g.241367.CDS.4096 or g.241367.CDS.3209 or g.241367.CDS.3105.
- Water + Nicotinamide adenine dinucleotide + All-trans-Retinal => 2 proton + Nicotinamide adenine dinucleotide - reduced + all-trans-retinoate in the cytosol. retinal dehydrogenase (EC 1.2.1.36), encoded by g.241367.CDS.4491.

Lipoate metabolism
- ATP + Lipoate <=> Diphosphate + lipoyl-AMP(1-) in the cytosol. RE1944 (EC 2.7.7.63, 6.3.1.20), encoded by g.241367.CDS.2576 or g.241367.CDS.2045.

Carbon fixation in photosynthetic organisms
- Water + Sedoheptulose 1,7-bisphosphate => hydrogenphosphate + Sedoheptulose 7-phosphate in the cytosol. Sedoheptulose 1,7-bisphosphate 1-phosphohydrolase, encoded by g.241367.CDS.2835.

Selenoamino acid metabolism
- Water + Se-Adenosylselenohomocysteine => Adenosine + Selenohomocysteine in the cytosol. Se-Adenosylselenohomocysteine hydrolase (EC 3.3.1.1), encoded by g.241367.CDS.3939.
- Water + ATP + Selenide => hydrogenphosphate + AMP + Selenophosphate in the cytosol. Selenophosphate synthase (EC 2.7.9.3), encoded by g.241367.CDS.2381.

Steroid metabolism
- Water + 3beta-hydroxyandrost-5-en-17-one 3-sulfate(1-) => proton + sulfate + 3beta-hydroxyandrost-5-en-17-one in the cytosol. Steryl-sulfatase (EC 3.1.6.2), encoded by g.241367.CDS.3996.

Bile acid synthesis
- Nicotinamide adenine dinucleotide + 5beta-cholestane-3alpha,7alpha,26-triol <=> proton + Nicotinamide adenine dinucleotide - reduced + 3alpha,7alpha-dihydroxy-5beta-cholestan-26-al in the cytosol. alcohol dehydrogenase Bile acid biosynthesis EC:1.1.1.1, encoded by g.241367.CDS.4413 or g.241367.CDS.2620 or g.241367.CDS.648 or g.241367.CDS.4096 or g.241367.CDS.3209 or g.241367.CDS.3105 or g.241367.CDS.4133 or g.241367.CDS.1804.